One subsystem of Path2Models BMID000000142726, a genome-scale metabolic model of Streptococcus pyogenes M1 476: 16 reactions and 16 genes.
The model assigns no subsystems; reactions are grouped by the KEGG pathway of their KEGG reaction, so a group may be only a fragment of its pathway. Arrows are two-way because the pipeline did not curate directions.

reaction | equation | compartment | EC | gene rule | PMID
alpha-D-Glucose 6-phosphate ketol-isomerase | beta-D-fructofuranose 6-phosphate(2-) <-> alpha-D-glucose 6-phosphate(2-) | intracellular | 5.3.1.9 | M1GAS476_0221 | -
alpha-D-Glucose 1-phosphate 1,6-phosphomutase | alpha-D-glucose 6-phosphate(2-) <-> alpha-D-glucose 1-phosphate(2-) | intracellular | 5.4.2.10, 5.4.2.2, 5.4.2.5, 5.4.2.6, 5.4.2.8 | M1GAS476_0996 | -
UTP:alpha-D-glucose-1-phosphate uridylyltransferase | H(+) + diphosphate(3-) + UDP-D-glucose(2-) <-> H(+) + UTP (3-) + alpha-D-glucose 1-phosphate(2-) | intracellular | 2.7.7.9 | M1GAS476_1762 or M1GAS476_1905 | -
1,4-alpha-D-Glucan:orthophosphate alpha-D-glucosyltransferase | linear maltodextrin + alpha-D-glucose 1-phosphate(2-) <-> starch + phosphate | intracellular | 2.4.1.1 | M1GAS476_1114 | -
ATP:alpha-D-glucose 6-phosphotransferase | H(+) + alpha-D-glucose 6-phosphate(2-) + ADP <-> ATP + alpha-D-glucose | intracellular | 2.7.1.1, 2.7.1.2 | M1GAS476_1323 | -
sucrose alpha-glucohydrolase | sucrose + H2O <-> beta-D-fructofuranose + alpha-D-glucose | intracellular | 3.2.1.20, 3.2.1.21, 3.2.1.22, 3.2.1.26, 3.2.1.48 | M1GAS476_1620 | -
maltose glucohydrolase | maltose + H2O <-> 2 alpha-D-glucose | intracellular | 3.2.1.20 | M1GAS476_1115 | -
alpha-D-Glucose 6-phosphate phosphohydrolase | H2O + alpha-D-glucose 6-phosphate(2-) <-> phosphate + alpha-D-glucose | intracellular | 3.1.3.9 | M1GAS476_1323 | -
ATP:D-fructose 6-phosphotransferase | H(+) + ADP + beta-D-fructofuranose 6-phosphate(2-) <-> beta-D-fructofuranose + ATP | intracellular | 2.7.1.1, 2.7.1.4 | M1GAS476_1617 | -
Sucrose 6-phosphate fructohydrolase | H2O + Sucrose 6-phosphate <-> beta-D-fructofuranose + alpha-D-glucose 6-phosphate(2-) | intracellular | 3.2.1.26, 3.2.1.- | M1GAS476_1620 | -
UDP-glucose:NAD+ 6-oxidoreductase | H2O + UDP-D-glucose(2-) + 2 NAD(+) <-> 3 H(+) + 2 NADH(2-) + UDP-alpha-D-glucuronate(3-) | intracellular | 1.1.1.22 | M1GAS476_0508 or M1GAS476_1902 or M1GAS476_1903 | -
protein-Npi-phospho-L-histidine:sugar phosphotransferase | 2 H(+) + Sucrose 6-phosphate + Protein histidine <-> sucrose + Protein N(pi)-phospho-L-histidine | intracellular | 2.7.1.69 | M1GAS476_1619 | -
R02780 | 2 H(+) + alpha,alpha-trehalose 6-phosphate(2-) + Protein histidine <-> alpha,alpha-trehalose + Protein N(pi)-phospho-L-histidine | intracellular | 2.7.1.69 | M1GAS476_0245 or M1GAS476_1833 | -
Protein-N(pai)-phosphohistidine:sugar N(pai)-phosphotransferase | 2 H(+) + maltose 6'-phosphate(2-) + Protein histidine <-> maltose + Protein N(pi)-phospho-L-histidine | intracellular | 2.7.1.69 | M1GAS476_0245 | -
1,4-alpha-D-Glucan:1,4-alpha-D-glucan 4-alpha-D-glycosyltransferase | maltose <-> D-glucopyranose + linear maltodextrin | intracellular | 2.4.1.25 | M1GAS476_1115 | -
alpha,alpha-Trehalose-6-phosphate phosphoglucohydrolase | H2O + alpha,alpha-trehalose 6-phosphate(2-) <-> D-glucopyranose + beta-D-glucose 6-phosphate(2-) | intracellular | 3.2.1.122, 3.2.1.93 | M1GAS476_1832 | -

Genes: M1GAS476_0221, M1GAS476_0996, M1GAS476_1323, M1GAS476_1762, M1GAS476_1905, M1GAS476_0508, M1GAS476_1902, M1GAS476_1903, M1GAS476_1617, M1GAS476_1620, M1GAS476_1619, M1GAS476_1832, M1GAS476_1114, M1GAS476_1115, M1GAS476_0245, M1GAS476_1833

Subsystem: Starch and sucrose metabolism